Lactobacillus sakei strain LK-145 (Tjmoutinho/Lactobacillus): Transport
Organism: Latilactobacillus sakei
95 reactions and 64 genes.
The model file names no subsystems; reactions are grouped by the subsystem or pathway that their identifiers have in BiGG, VMH, KEGG or MetaCyc, so a group may be only a fragment of its pathway.

1. L-methionine R-oxide transport via ABC system
   H2O [cytosol] + ATP [cytosol] + L-methionine R-oxide [extracellular] → ADP [cytosol] + Phosphate [cytosol] + H+ [cytosol] + L-methionine R-oxide [cytosol]
   Genes: 1599__SBML_DOT>SBML_DOT__peg_._826 and 1599__SBML_DOT>SBML_DOT__peg_._828

2. Lead (Pb+2) ABC transporter
   H2O [cytosol] + ATP [cytosol] + Pb [cytosol] → ADP [cytosol] + Phosphate [cytosol] + H+ [cytosol] + Pb [extracellular]
   Genes: 1599__SBML_DOT>SBML_DOT__peg_._1514 or 1599__SBML_DOT>SBML_DOT__peg_._414 or 1599__SBML_DOT>SBML_DOT__peg_._515 or 1599__SBML_DOT>SBML_DOT__peg_._84 or 1599__SBML_DOT>SBML_DOT__peg_._969

3. oligopeptide-transporting ATPase, EC 3.6.3.23, 3.A.1.5.-
   H2O [cytosol] + ATP [cytosol] + L-alanylglycine [extracellular] → ADP [cytosol] + Phosphate [cytosol] + H+ [cytosol] + L-alanylglycine [cytosol]
   Genes: 1599__SBML_DOT>SBML_DOT__peg_._1246 or 1599__SBML_DOT>SBML_DOT__peg_._1248 or 1599__SBML_DOT>SBML_DOT__peg_._1247 or (1599__SBML_DOT>SBML_DOT__peg_._1250 or 1599__SBML_DOT>SBML_DOT__peg_._1390)

4. Dipeptide transport via ABC system (ala-thr), EC 3.A.1.5.-
   H2O [cytosol] + ATP [cytosol] + ala-L-Thr-L [extracellular] → ADP [cytosol] + Phosphate [cytosol] + H+ [cytosol] + ala-L-Thr-L [cytosol]
   Genes: 1599__SBML_DOT>SBML_DOT__peg_._1246 or 1599__SBML_DOT>SBML_DOT__peg_._1248 or 1599__SBML_DOT>SBML_DOT__peg_._1247 or (1599__SBML_DOT>SBML_DOT__peg_._1250 or 1599__SBML_DOT>SBML_DOT__peg_._1390)

5. Dipeptide transport via ABC system (ala-glu), EC 3.A.1.5.-
   H2O [cytosol] + ATP [cytosol] + ala-L-glu-L [extracellular] → ADP [cytosol] + Phosphate [cytosol] + H+ [cytosol] + ala-L-glu-L [cytosol]
   Genes: 1599__SBML_DOT>SBML_DOT__peg_._1246 or 1599__SBML_DOT>SBML_DOT__peg_._1248 or 1599__SBML_DOT>SBML_DOT__peg_._1247 or (1599__SBML_DOT>SBML_DOT__peg_._1250 or 1599__SBML_DOT>SBML_DOT__peg_._1390)

6. salicin transport via PEP:Pyr PTS
   Phosphoenolpyruvate [cytosol] + Salicin [extracellular] ⇌ Pyruvate [cytosol] + Salicin-6P [cytosol]
   Genes: 1599__SBML_DOT>SBML_DOT__peg_._412

7. D-glucosamine transport via PEP:Pyr PTS
   Phosphoenolpyruvate [cytosol] + GLUM [extracellular] ⇌ Pyruvate [cytosol] + D-Glucosamine phosphate [cytosol]
   Genes: 1599__SBML_DOT>SBML_DOT__peg_._412

8. D-fructose transport via PEP:Pyr PTS
   Phosphoenolpyruvate [cytosol] + D-Fructose [extracellular] ⇌ Pyruvate [cytosol] + D-fructose-1-phosphate [cytosol]
   Genes: 1599__SBML_DOT>SBML_DOT__peg_._412 and 1599__SBML_DOT>SBML_DOT__peg_._890 and 1599__SBML_DOT>SBML_DOT__peg_._890 and 1599__SBML_DOT>SBML_DOT__peg_._890

9. mannitol transport via PEP:Pyr PTS
   Phosphoenolpyruvate [cytosol] + D-Mannitol [extracellular] ⇌ Pyruvate [cytosol] + D-mannitol-1-phosphate [cytosol]
   Genes: 1599__SBML_DOT>SBML_DOT__peg_._412

10. maltose transport via PEP:Pyr PTS
   Phosphoenolpyruvate [cytosol] + Maltose [extracellular] ⇌ Pyruvate [cytosol] + maltose-6-phosphate [cytosol]
   Genes: 1599__SBML_DOT>SBML_DOT__peg_._412

11. sucrose transport via PEP:Pyr PTS
   Phosphoenolpyruvate [cytosol] + Sucrose [extracellular] ⇌ Pyruvate [cytosol] + 6-Phosphosucrose [cytosol]
   Genes: 1599__SBML_DOT>SBML_DOT__peg_._412

12. Galactitol transport via PEP:Pyr PTS
   Phosphoenolpyruvate [cytosol] + Dulcose [extracellular] ⇌ Pyruvate [cytosol] + Galactitol 1-phosphate [cytosol]
   Genes: 1599__SBML_DOT>SBML_DOT__peg_._412

13. N-Acetyl-D-glucosamine transport via PEP:Pyr PTS
   Phosphoenolpyruvate [cytosol] + N-Acetyl-D-glucosamine [extracellular] ⇌ Pyruvate [cytosol] + N-Acetyl-D-glucosamine 6-phosphate [cytosol]
   Genes: 1599__SBML_DOT>SBML_DOT__peg_._1913 and 1599__SBML_DOT>SBML_DOT__peg_._1913 and 1599__SBML_DOT>SBML_DOT__peg_._412

14. arbutin transport via PEP:Pyr PTS
   Phosphoenolpyruvate [cytosol] + Ursin [extracellular] ⇌ Pyruvate [cytosol] + Arbutin-6P [cytosol]
   Genes: 1599__SBML_DOT>SBML_DOT__peg_._412

15. D-sorbitol transport via PEP:Pyr PTS
   Phosphoenolpyruvate [cytosol] + Sorbitol [extracellular] ⇌ Pyruvate [cytosol] + Sorbitol 6-phosphate [cytosol]
   Genes: 1599__SBML_DOT>SBML_DOT__peg_._412

16. D-mannose transport via PEP:Pyr PTS
   Phosphoenolpyruvate [cytosol] + D-Mannose [extracellular] ⇌ Pyruvate [cytosol] + D-mannose-6-phosphate [cytosol]
   Genes: 1599__SBML_DOT>SBML_DOT__peg_._1488 or (1599__SBML_DOT>SBML_DOT__peg_._1489 and 1599__SBML_DOT>SBML_DOT__peg_._1490 and 1599__SBML_DOT>SBML_DOT__peg_._1490 and 1599__SBML_DOT>SBML_DOT__peg_._412)

17. D-glucose transport via PEP:Pyr PTS
   D-Glucose [extracellular] + Phosphoenolpyruvate [cytosol] ⇌ Pyruvate [cytosol] + D-glucose-6-phosphate [cytosol]
   Genes: 1599__SBML_DOT>SBML_DOT__peg_._412

18. trehalose transport via PEP:Pyr PTS
   Phosphoenolpyruvate [cytosol] + TRHL [extracellular] ⇌ Pyruvate [cytosol] + Trehalose 6-phosphate [cytosol]
   Genes: 1599__SBML_DOT>SBML_DOT__peg_._412 and 1599__SBML_DOT>SBML_DOT__peg_._740 and 1599__SBML_DOT>SBML_DOT__peg_._740

19. cellobiose transport via PEP:Pyr PTS
   Phosphoenolpyruvate [cytosol] + CELB [extracellular] ⇌ Pyruvate [cytosol] + cellobiose 6-phoshate [cytosol]
   Genes: ((1599__SBML_DOT>SBML_DOT__peg_._176 or 1599__SBML_DOT>SBML_DOT__peg_._417) and 1599__SBML_DOT>SBML_DOT__peg_._337) or 1599__SBML_DOT>SBML_DOT__peg_._1592

20. Cadmium-translocating P-type ATPase, EC 3.6.3.3, 3.6.3.46, 3.A.3.-.-
   H2O [cytosol] + ATP [cytosol] + Cd2+ [cytosol] → ADP [cytosol] + Phosphate [cytosol] + H+ [cytosol] + Cd2+ [extracellular]
   Genes: 1599__SBML_DOT>SBML_DOT__peg_._1514 or 1599__SBML_DOT>SBML_DOT__peg_._414 or 1599__SBML_DOT>SBML_DOT__peg_._515 or 1599__SBML_DOT>SBML_DOT__peg_._84 or 1599__SBML_DOT>SBML_DOT__peg_._969

21. H2Ot5
   H2O [cytosol] → H2O [extracellular]

22. Na+/glutamate symport
   L-Glutamate [extracellular] + Na+ [extracellular] ⇌ L-Glutamate [cytosol] + Na+ [cytosol]
   Genes: 1599__SBML_DOT>SBML_DOT__peg_._1491

23. L-arabinose transport via proton symport
   H+ [extracellular] + L-Arabinose [extracellular] ⇌ H+ [cytosol] + L-Arabinose [cytosol]
   Genes: 1599__SBML_DOT>SBML_DOT__peg_._17

24. oligopeptide-transporting ATPase, EC 3.6.3.23, 3.A.1.5.-
   H2O [cytosol] + ATP [cytosol] + Cys-Gly [extracellular] → ADP [cytosol] + Phosphate [cytosol] + H+ [cytosol] + Cys-Gly [cytosol]
   Genes: 1599__SBML_DOT>SBML_DOT__peg_._1246 or 1599__SBML_DOT>SBML_DOT__peg_._1248 or 1599__SBML_DOT>SBML_DOT__peg_._1247 or (1599__SBML_DOT>SBML_DOT__peg_._1250 or 1599__SBML_DOT>SBML_DOT__peg_._1390)

25. D-gluconate transport via proton symport, reversible
   H+ [extracellular] + GLCN [extracellular] ⇌ H+ [cytosol] + GLCN [cytosol]
   Genes: 1599__SBML_DOT>SBML_DOT__peg_._1642

26. arginine/ornithine antiporter
   L-Arginine [extracellular] + Ornithine [cytosol] ⇌ L-Arginine [cytosol] + Ornithine [extracellular]
   Genes: 1599__SBML_DOT>SBML_DOT__peg_._1565 or 1599__SBML_DOT>SBML_DOT__peg_._1566 or 1599__SBML_DOT>SBML_DOT__peg_._1568 or 1599__SBML_DOT>SBML_DOT__peg_._1880

27. oligopeptide-transporting ATPase, EC 3.6.3.23, 3.A.1.5.-
   H2O [cytosol] + ATP [cytosol] + Gly-Met [extracellular] → ADP [cytosol] + Phosphate [cytosol] + H+ [cytosol] + Gly-Met [cytosol]
   Genes: 1599__SBML_DOT>SBML_DOT__peg_._1246 or 1599__SBML_DOT>SBML_DOT__peg_._1248 or 1599__SBML_DOT>SBML_DOT__peg_._1247 or (1599__SBML_DOT>SBML_DOT__peg_._1250 or 1599__SBML_DOT>SBML_DOT__peg_._1390)

28. phosphate-transporting ATPase, EC 3.6.3.27, 3.A.1.7.-, 7.3.2.1
   H2O [cytosol] + ATP [cytosol] + Phosphate [extracellular] ⇌ ADP [cytosol] + 2 Phosphate [cytosol] + H+ [cytosol]
   Genes: (1599__SBML_DOT>SBML_DOT__peg_._1434 or 1599__SBML_DOT>SBML_DOT__peg_._1435) and (1599__SBML_DOT>SBML_DOT__peg_._1438 or 1599__SBML_DOT>SBML_DOT__peg_._91) and 1599__SBML_DOT>SBML_DOT__peg_._1436 and 1599__SBML_DOT>SBML_DOT__peg_._1437

29. nonpolar-amino-acid-transporting ATPase, EC 3.6.3.22
   H2O [cytosol] + ATP [cytosol] + L-Methionine [extracellular] → ADP [cytosol] + Phosphate [cytosol] + L-Methionine [cytosol] + H+ [cytosol]
   Genes: 1599__SBML_DOT>SBML_DOT__peg_._826 and 1599__SBML_DOT>SBML_DOT__peg_._828

30. Choline ABC transport
   H2O [cytosol] + ATP [cytosol] + Choline sulfate [extracellular] → ADP [cytosol] + Phosphate [cytosol] + H+ [cytosol] + Choline sulfate [cytosol]
   Genes: 1599__SBML_DOT>SBML_DOT__peg_._1335

31. zinc transport via ABC system, EC 3.A.1.15.-, 7.2.2.s
   H2O [cytosol] + ATP [cytosol] + Zn2+ [extracellular] → ADP [cytosol] + Phosphate [cytosol] + Zn2+ [cytosol] + H+ [cytosol]
   Genes: 1599__SBML_DOT>SBML_DOT__peg_._1661

32. choline transport via ABC system
   H2O [cytosol] + ATP [cytosol] + Choline [extracellular] → ADP [cytosol] + Phosphate [cytosol] + H+ [cytosol] + Choline [cytosol]
   Genes: 1599__SBML_DOT>SBML_DOT__peg_._1335

33. oligopeptide-transporting ATPase, EC 3.6.3.23, 3.A.1.5.-
   H2O [cytosol] + ATP [cytosol] + ala-L-asp-L [extracellular] → ADP [cytosol] + Phosphate [cytosol] + H+ [cytosol] + ala-L-asp-L [cytosol]
   Genes: 1599__SBML_DOT>SBML_DOT__peg_._1246 or 1599__SBML_DOT>SBML_DOT__peg_._1248 or 1599__SBML_DOT>SBML_DOT__peg_._1247 or (1599__SBML_DOT>SBML_DOT__peg_._1250 or 1599__SBML_DOT>SBML_DOT__peg_._1390)

34. Gly-Phe ABC transporters, EC 3.A.1.5.-
   H2O [cytosol] + ATP [cytosol] + Gly-Phe [extracellular] → ADP [cytosol] + Phosphate [cytosol] + H+ [cytosol] + Gly-Phe [cytosol]
   Genes: 1599__SBML_DOT>SBML_DOT__peg_._1246 or 1599__SBML_DOT>SBML_DOT__peg_._1248 or 1599__SBML_DOT>SBML_DOT__peg_._1247 or (1599__SBML_DOT>SBML_DOT__peg_._1250 or 1599__SBML_DOT>SBML_DOT__peg_._1390)

35. SERt2, EC 2.A.42.-.-
   L-Serine [extracellular] + H+ [extracellular] ⇌ L-Serine [cytosol] + H+ [cytosol]
   Genes: 1599__SBML_DOT>SBML_DOT__peg_._1822

36. D-xylose transport in via proton symport
   H+ [extracellular] + Xylose [extracellular] ⇌ H+ [cytosol] + Xylose [cytosol]
   Genes: 1599__SBML_DOT>SBML_DOT__peg_._17

37. D-methionine transport via ABC system, EC 7.4.2.j
   H2O [cytosol] + ATP [cytosol] + D-Methionine [extracellular] → ADP [cytosol] + Phosphate [cytosol] + H+ [cytosol] + D-Methionine [cytosol]
   Genes: 1599__SBML_DOT>SBML_DOT__peg_._826 and 1599__SBML_DOT>SBML_DOT__peg_._828

38. Butyro-betaine ABC transport
   H2O [cytosol] + ATP [cytosol] + Butyro-betaine [extracellular] → ADP [cytosol] + Phosphate [cytosol] + H+ [cytosol] + Butyro-betaine [cytosol]
   Genes: (1599__SBML_DOT>SBML_DOT__peg_._172 or 1599__SBML_DOT>SBML_DOT__peg_._9) and (1599__SBML_DOT>SBML_DOT__peg_._173 or 1599__SBML_DOT>SBML_DOT__peg_._9) and 1599__SBML_DOT>SBML_DOT__peg_._171

39. Gly-Cys ABC transporters, EC 3.A.1.5.-
   H2O [cytosol] + ATP [cytosol] + Gly-Cys [extracellular] → ADP [cytosol] + Phosphate [cytosol] + H+ [cytosol] + Gly-Cys [cytosol]
   Genes: 1599__SBML_DOT>SBML_DOT__peg_._1246 or 1599__SBML_DOT>SBML_DOT__peg_._1248 or 1599__SBML_DOT>SBML_DOT__peg_._1247 or (1599__SBML_DOT>SBML_DOT__peg_._1250 or 1599__SBML_DOT>SBML_DOT__peg_._1390)

40. Xanthine ion-coupled transport, EC 2.A.40.-.-
   H+ [extracellular] + XAN [extracellular] ⇌ H+ [cytosol] + XAN [cytosol]
   Genes: 1599__SBML_DOT>SBML_DOT__peg_._1960

41. oligopeptide-transporting ATPase, EC 3.6.3.23, 3.A.1.5.-
   H2O [cytosol] + ATP [cytosol] + Gly-Gln [extracellular] → ADP [cytosol] + Phosphate [cytosol] + H+ [cytosol] + Gly-Gln [cytosol]
   Genes: 1599__SBML_DOT>SBML_DOT__peg_._1246 or 1599__SBML_DOT>SBML_DOT__peg_._1248 or 1599__SBML_DOT>SBML_DOT__peg_._1247 or (1599__SBML_DOT>SBML_DOT__peg_._1250 or 1599__SBML_DOT>SBML_DOT__peg_._1390)

42. allantoin transport in via proton symport
   H+ [extracellular] + Allantoin [extracellular] ⇌ H+ [cytosol] + Allantoin [cytosol]
   Genes: 1599__SBML_DOT>SBML_DOT__peg_._728 or 1599__SBML_DOT>SBML_DOT__peg_._729

43. D-galactose transport in via proton symport
   H+ [extracellular] + Galactose [extracellular] ⇌ H+ [cytosol] + Galactose [cytosol]
   Genes: 1599__SBML_DOT>SBML_DOT__peg_._17

44. cytosine transport in via proton symport
   H+ [extracellular] + Cytosine [extracellular] ⇌ H+ [cytosol] + Cytosine [cytosol]
   Genes: 1599__SBML_DOT>SBML_DOT__peg_._728 or 1599__SBML_DOT>SBML_DOT__peg_._729

45. Thiamine transporter
   H+ [extracellular] + Thiamin [extracellular] ⇌ H+ [cytosol] + Thiamin [cytosol]
   Genes: 1599__SBML_DOT>SBML_DOT__peg_._728 or 1599__SBML_DOT>SBML_DOT__peg_._729

46. L-lysine reversible transport via proton symport
   L-Lysine [extracellular] + H+ [extracellular] ⇌ L-Lysine [cytosol] + H+ [cytosol]
   Genes: 1599__SBML_DOT>SBML_DOT__peg_._58

47. Glycine betaine transport via ABC system, EC 3.A.1.12.-
   H2O [cytosol] + ATP [cytosol] + BET [extracellular] → ADP [cytosol] + Phosphate [cytosol] + H+ [cytosol] + BET [cytosol]
   Genes: ((1599__SBML_DOT>SBML_DOT__peg_._172 or 1599__SBML_DOT>SBML_DOT__peg_._9) and (1599__SBML_DOT>SBML_DOT__peg_._173 or 1599__SBML_DOT>SBML_DOT__peg_._9) and 1599__SBML_DOT>SBML_DOT__peg_._171) or 1599__SBML_DOT>SBML_DOT__peg_._171

48. Gly-Try ABC transporters, EC 3.A.1.5.-
   H2O [cytosol] + ATP [cytosol] + Gly-Tyr [extracellular] → ADP [cytosol] + Phosphate [cytosol] + H+ [cytosol] + Gly-Tyr [cytosol]
   Genes: 1599__SBML_DOT>SBML_DOT__peg_._1246 or 1599__SBML_DOT>SBML_DOT__peg_._1248 or 1599__SBML_DOT>SBML_DOT__peg_._1247 or (1599__SBML_DOT>SBML_DOT__peg_._1250 or 1599__SBML_DOT>SBML_DOT__peg_._1390)

49. ATP phosphohydrolase (ferric-ion-transporting), EC 3.6.3.30, 7.2.2.e
   H2O [cytosol] + ATP [cytosol] + fe3 [extracellular] → ADP [cytosol] + Phosphate [cytosol] + H+ [cytosol] + fe3 [cytosol]

50. Proton sodium antiport
   H+ [cytosol] + Na+ [extracellular] ⇌ H+ [extracellular] + Na+ [cytosol]
   Genes: 1599__SBML_DOT>SBML_DOT__peg_._164 or (1599__SBML_DOT>SBML_DOT__peg_._1761 or 1599__SBML_DOT>SBML_DOT__peg_._608) or (1599__SBML_DOT>SBML_DOT__peg_._1761 or 1599__SBML_DOT>SBML_DOT__peg_._608)

51. manganese transport in via proton symport, EC 2.A.55.-.-
   Mn2+ [extracellular] + H+ [extracellular] → Mn2+ [cytosol] + H+ [cytosol]
   Genes: 1599__SBML_DOT>SBML_DOT__peg_._168 or 1599__SBML_DOT>SBML_DOT__peg_._1696

52. cobalt transport in/out via permease (no H+)
   Co2+ [cytosol] ⇌ Co2+ [extracellular]
   Genes: 1599__SBML_DOT>SBML_DOT__peg_._1462 or 1599__SBML_DOT>SBML_DOT__peg_._1937

53. arsenobetaine transport in via ABC system
   H2O [cytosol] + ATP [cytosol] + ARSENOBETAINE [extracellular] → ADP [cytosol] + Phosphate [cytosol] + H+ [cytosol] + ARSENOBETAINE [cytosol]
   Genes: (1599__SBML_DOT>SBML_DOT__peg_._172 or 1599__SBML_DOT>SBML_DOT__peg_._9) and (1599__SBML_DOT>SBML_DOT__peg_._173 or 1599__SBML_DOT>SBML_DOT__peg_._9) and 1599__SBML_DOT>SBML_DOT__peg_._171

54. L-methionine S-oxide transport via ABC system
   H2O [cytosol] + ATP [cytosol] + L-Methionine S-oxide [extracellular] → ADP [cytosol] + Phosphate [cytosol] + H+ [cytosol] + L-Methionine S-oxide [cytosol]
   Genes: 1599__SBML_DOT>SBML_DOT__peg_._826 and 1599__SBML_DOT>SBML_DOT__peg_._828

55. Mercury (Hg+2) ABC transporter
   H2O [cytosol] + ATP [cytosol] + Hg2+ [cytosol] → ADP [cytosol] + Phosphate [cytosol] + H+ [cytosol] + Hg2+ [extracellular]
   Genes: 1599__SBML_DOT>SBML_DOT__peg_._1514 or 1599__SBML_DOT>SBML_DOT__peg_._414 or 1599__SBML_DOT>SBML_DOT__peg_._515 or 1599__SBML_DOT>SBML_DOT__peg_._84 or 1599__SBML_DOT>SBML_DOT__peg_._969

56. oligopeptide-transporting ATPase, EC 3.6.3.23, 3.A.1.5.-
   H2O [cytosol] + ATP [cytosol] + Ala-Leu [extracellular] → ADP [cytosol] + Phosphate [cytosol] + H+ [cytosol] + Ala-Leu [cytosol]
   Genes: 1599__SBML_DOT>SBML_DOT__peg_._1246 or 1599__SBML_DOT>SBML_DOT__peg_._1248 or 1599__SBML_DOT>SBML_DOT__peg_._1247 or (1599__SBML_DOT>SBML_DOT__peg_._1250 or 1599__SBML_DOT>SBML_DOT__peg_._1390)

57. oligopeptide-transporting ATPase, EC 3.6.3.23
   H2O [cytosol] + ATP [cytosol] + gly-asp-L [extracellular] → ADP [cytosol] + Phosphate [cytosol] + H+ [cytosol] + gly-asp-L [cytosol]
   Genes: 1599__SBML_DOT>SBML_DOT__peg_._1246 or 1599__SBML_DOT>SBML_DOT__peg_._1248 or 1599__SBML_DOT>SBML_DOT__peg_._1247 or (1599__SBML_DOT>SBML_DOT__peg_._1250 or 1599__SBML_DOT>SBML_DOT__peg_._1390)

58. monosaccharide-transporting ATPase, EC 3.6.3.17
   H2O [cytosol] + ATP [cytosol] + D-Ribose [extracellular] → ADP [cytosol] + Phosphate [cytosol] + H+ [cytosol] + D-Ribose [cytosol]
   Genes: 1599__SBML_DOT>SBML_DOT__peg_._1779

59. Hypoxanthine ion-coupled transport
   H+ [extracellular] + HYXN [extracellular] ⇌ H+ [cytosol] + HYXN [cytosol]
   Genes: 1599__SBML_DOT>SBML_DOT__peg_._1888 or 1599__SBML_DOT>SBML_DOT__peg_._1908 or 1599__SBML_DOT>SBML_DOT__peg_._199

60. Crotono-betaine ABC transport
   H2O [cytosol] + ATP [cytosol] + crotonobetaine [extracellular] → ADP [cytosol] + Phosphate [cytosol] + H+ [cytosol] + crotonobetaine [cytosol]
   Genes: (1599__SBML_DOT>SBML_DOT__peg_._172 or 1599__SBML_DOT>SBML_DOT__peg_._9) and (1599__SBML_DOT>SBML_DOT__peg_._173 or 1599__SBML_DOT>SBML_DOT__peg_._9) and 1599__SBML_DOT>SBML_DOT__peg_._171

61. Dipeptide transport via ABC system (gly-pro-L), EC 3.A.1.5.-
   H2O [cytosol] + ATP [cytosol] + gly-pro-L [extracellular] → ADP [cytosol] + Phosphate [cytosol] + H+ [cytosol] + gly-pro-L [cytosol]
   Genes: 1599__SBML_DOT>SBML_DOT__peg_._1246 or 1599__SBML_DOT>SBML_DOT__peg_._1248 or 1599__SBML_DOT>SBML_DOT__peg_._1247 or (1599__SBML_DOT>SBML_DOT__peg_._1250 or 1599__SBML_DOT>SBML_DOT__peg_._1390)

62. Gly-Leu ABC transporters, EC 3.A.1.5.-
   H2O [cytosol] + ATP [cytosol] + Gly-Leu [extracellular] → ADP [cytosol] + Phosphate [cytosol] + H+ [cytosol] + Gly-Leu [cytosol]
   Genes: 1599__SBML_DOT>SBML_DOT__peg_._1246 or 1599__SBML_DOT>SBML_DOT__peg_._1248 or 1599__SBML_DOT>SBML_DOT__peg_._1247 or (1599__SBML_DOT>SBML_DOT__peg_._1250 or 1599__SBML_DOT>SBML_DOT__peg_._1390)

63. Biotin ABC transporter
   H2O [cytosol] + ATP [cytosol] + BIOT [extracellular] → ADP [cytosol] + Phosphate [cytosol] + H+ [cytosol] + BIOT [cytosol]
   Genes: 1599__SBML_DOT>SBML_DOT__peg_._1105

64. ABC-type manganese permease complex, EC 3.6.3.35, 3.A.1.15.-, 7.2.2.c
   H2O [cytosol] + ATP [cytosol] + Mn2+ [extracellular] → ADP [cytosol] + Phosphate [cytosol] + Mn2+ [cytosol] + H+ [cytosol]
   Genes: 1599__SBML_DOT>SBML_DOT__peg_._1798 and 1599__SBML_DOT>SBML_DOT__peg_._1799 and 1599__SBML_DOT>SBML_DOT__peg_._1800

65. O2 transport via diffusion
   O2 [extracellular] ⇌ O2 [cytosol]

66. Dipeptide transport via ABC system (gly-glu)
   H2O [cytosol] + ATP [cytosol] + gly-glu-L [extracellular] → ADP [cytosol] + Phosphate [cytosol] + H+ [cytosol] + gly-glu-L [cytosol]
   Genes: 1599__SBML_DOT>SBML_DOT__peg_._1246 or 1599__SBML_DOT>SBML_DOT__peg_._1248 or 1599__SBML_DOT>SBML_DOT__peg_._1247 or (1599__SBML_DOT>SBML_DOT__peg_._1250 or 1599__SBML_DOT>SBML_DOT__peg_._1390)

67. oligopeptide-transporting ATPase, EC 3.6.3.23, 3.A.1.5.-
   H2O [cytosol] + ATP [cytosol] + Ala-Gln [extracellular] → ADP [cytosol] + Phosphate [cytosol] + H+ [cytosol] + Ala-Gln [cytosol]
   Genes: 1599__SBML_DOT>SBML_DOT__peg_._1246 or 1599__SBML_DOT>SBML_DOT__peg_._1248 or 1599__SBML_DOT>SBML_DOT__peg_._1247 or (1599__SBML_DOT>SBML_DOT__peg_._1250 or 1599__SBML_DOT>SBML_DOT__peg_._1390)

68. Uracil permease, EC 2.A.40.-.-
   H+ [extracellular] + Uracil [extracellular] ⇌ H+ [cytosol] + Uracil [cytosol]
   Genes: (1599__SBML_DOT>SBML_DOT__peg_._728 or 1599__SBML_DOT>SBML_DOT__peg_._729) or 1599__SBML_DOT>SBML_DOT__peg_._987

69. Dipeptide transport via ABC system (met-ala), EC 3.A.1.5.-
   H2O [cytosol] + ATP [cytosol] + met-L-ala-L [extracellular] → ADP [cytosol] + Phosphate [cytosol] + H+ [cytosol] + met-L-ala-L [cytosol]
   Genes: 1599__SBML_DOT>SBML_DOT__peg_._1246 or 1599__SBML_DOT>SBML_DOT__peg_._1248 or 1599__SBML_DOT>SBML_DOT__peg_._1247 or (1599__SBML_DOT>SBML_DOT__peg_._1250 or 1599__SBML_DOT>SBML_DOT__peg_._1390)

70. Dipeptide transport via ABC system (gly-asn), EC 3.A.1.5.-
   H2O [cytosol] + ATP [cytosol] + gly-asn-L [extracellular] → ADP [cytosol] + Phosphate [cytosol] + H+ [cytosol] + gly-asn-L [cytosol]
   Genes: 1599__SBML_DOT>SBML_DOT__peg_._1246 or 1599__SBML_DOT>SBML_DOT__peg_._1248 or 1599__SBML_DOT>SBML_DOT__peg_._1247 or (1599__SBML_DOT>SBML_DOT__peg_._1250 or 1599__SBML_DOT>SBML_DOT__peg_._1390)

71. Potassium uptake, EC 1.A.1.-.-
   K+ [extracellular] ⇌ K+ [cytosol]
   Genes: 1599__SBML_DOT>SBML_DOT__peg_._1526

72. oligopeptide-transporting ATPase, EC 3.6.3.23, 3.A.1.5.-
   H2O [cytosol] + ATP [cytosol] + Ala-His [extracellular] → ADP [cytosol] + Phosphate [cytosol] + H+ [cytosol] + Ala-His [cytosol]
   Genes: 1599__SBML_DOT>SBML_DOT__peg_._1246 or 1599__SBML_DOT>SBML_DOT__peg_._1248 or 1599__SBML_DOT>SBML_DOT__peg_._1247 or (1599__SBML_DOT>SBML_DOT__peg_._1250 or 1599__SBML_DOT>SBML_DOT__peg_._1390)

73. CO2 transporter via diffusion
   CO2 [extracellular] ⇌ CO2 [cytosol]

74. ATP phosphohydrolase (polar-amino-acid-importing), EC 3.6.3.21, 3.A.1.3.-
   H2O [cytosol] + ATP [cytosol] + L-Arginine [extracellular] → ADP [cytosol] + Phosphate [cytosol] + L-Arginine [cytosol] + H+ [cytosol]

75. folate transport via proton simport
   H+ [extracellular] + Folate [extracellular] → H+ [cytosol] + Folate [cytosol]

76. chlorideion transport out via diffusion
   Cl- [extracellular] → Cl- [cytosol]

77. calcium transport in/out via proton antiporter, EC 2.A.19.-.-
   Ca2+ [extracellular] + H+ [cytosol] → Ca2+ [cytosol] + H+ [extracellular]

78. Heme transport via ABC system
   H2O [cytosol] + ATP [cytosol] + Heme [extracellular] → ADP [cytosol] + Phosphate [cytosol] + Heme [cytosol] + H+ [cytosol]

79. NADH dehydrogenase (demethylmenaquinone-8 & 2.8 protons), EC 1.6.5.3
   NAD [cytosol] + 2.8 H+ [extracellular] + 2-Demethylmenaquinol 8 [cytosol] → NADH [cytosol] + 3.8 H+ [cytosol] + 2-Demethylmenaquinone 8 [cytosol]

80. NADP transporter
   NADP [extracellular] → NADP [cytosol]

81. riboflavin transport in via proton symport
   H+ [extracellular] + Riboflavin [extracellular] → H+ [cytosol] + Riboflavin [cytosol]

82. Transport of putrescine, extracellular
   H+ [extracellular] + Putrescine [extracellular] → H+ [cytosol] + Putrescine [cytosol]

83. Octadecanoate transport via proton symport
   H+ [extracellular] + ocdca [extracellular] → H+ [cytosol] + ocdca [cytosol]

84. M-diaminopimelic acid ABC transport, EC 7.4.2.-
   H2O [cytosol] + ATP [cytosol] + meso-2,6-Diaminopimelate [extracellular] → ADP [cytosol] + Phosphate [cytosol] + H+ [cytosol] + meso-2,6-Diaminopimelate [cytosol]

85. Menaquinone transport
   Menaquinone 7 [extracellular] → Menaquinone 7 [cytosol]

86. L-valine transport in via proton symport
   H+ [extracellular] + L-Valine [extracellular] → H+ [cytosol] + L-Valine [cytosol]

87. L-tryptophan transport in via proton symport, EC 2.A.3.1.-
   L-Tryptophan [extracellular] + H+ [extracellular] → L-Tryptophan [cytosol] + H+ [cytosol]

88. CoA transporter
   CoA [extracellular] → CoA [cytosol]

89. spermidine transport via ABC system, EC 3.6.3.31
   H2O [cytosol] + ATP [cytosol] + Spermidine [extracellular] → ADP [cytosol] + Phosphate [cytosol] + H+ [cytosol] + Spermidine [cytosol]

90. sulfate transport in via proton symport, EC 2.A.53.-.-
   Sulfate [extracellular] + H+ [extracellular] → Sulfate [cytosol] + H+ [cytosol]

91. Branched chain amino acid:H+ symporter (Isoleucine)
   H+ [extracellular] + L-Isoleucine [extracellular] → H+ [cytosol] + L-Isoleucine [cytosol]

92. Copper transport via ABC system
   H2O [cytosol] + ATP [cytosol] + Cu2+ [extracellular] → ADP [cytosol] + Phosphate [cytosol] + Cu2+ [cytosol] + H+ [cytosol]
   Genes: 1599__SBML_DOT>SBML_DOT__peg_._1514 or 1599__SBML_DOT>SBML_DOT__peg_._414 or 1599__SBML_DOT>SBML_DOT__peg_._515 or 1599__SBML_DOT>SBML_DOT__peg_._84 or 1599__SBML_DOT>SBML_DOT__peg_._969

93. Copper-transporting ATPase, EC 3.6.3.-, 3.6.3.4, 3.A.3.-.-
   H2O [cytosol] + ATP [cytosol] + Cu2+ [cytosol] → ADP [cytosol] + Phosphate [cytosol] + Cu2+ [extracellular] + H+ [cytosol]
   Genes: 1599__SBML_DOT>SBML_DOT__peg_._1514 or 1599__SBML_DOT>SBML_DOT__peg_._414 or 1599__SBML_DOT>SBML_DOT__peg_._515 or 1599__SBML_DOT>SBML_DOT__peg_._84 or 1599__SBML_DOT>SBML_DOT__peg_._969

94. Mg2+-importing ATPase, EC 3.6.3.2, 7.2.2.m
   H2O [cytosol] + ATP [cytosol] + Mg [extracellular] → ADP [cytosol] + Phosphate [cytosol] + H+ [cytosol] + Mg [cytosol]

95. magnesium transport in/out via permease (no H+), EC 1.A.35.-.-
   Mg [cytosol] ⇌ Mg [extracellular]
   Genes: 1599__SBML_DOT>SBML_DOT__peg_._1462 or 1599__SBML_DOT>SBML_DOT__peg_._1937